Reactions with no subsystem in Flavobacterium johnsoniae (strain ATCC 17061 / DSM 2064 / UW101) (part 4 of 5)
Subsystem of Path2Models BMID000000140637, a genome-scale metabolic model of Flavobacterium johnsoniae (strain ATCC 17061 / DSM 2064 / UW101). It holds 687 reactions and 524 genes.

411. MNXR62071_i, EC 2.7.7.19
   ATP + messenger RNA ⇌ diphosphate(3-) + messenger RNA  (intracellular)
   Genes: MetaCyc_GIXN_4985_MONOMER

412. geranylgeranyl-diphosphate:geranylgeranyl-diphosphate geranylgeranyltransferase (MNXR60567_i), EC 2.5.1.-, 2.5.1.99
   2 Geranylgeranyl diphosphate ⇌ 2 diphosphate(3-) + all-trans-phytoene  (intracellular)
   Genes: MetaCyc_GIXN_67_MONOMER

413. MNXR62927_i, EC 2.5.1.32
   2 trans,trans,cis-Geranylgeranyl diphosphate ⇌ 2 diphosphate(3-) + 15-cis-phytoene  (intracellular)
   Genes: MetaCyc_GIXN_67_MONOMER

414. diphosphate phosphohydrolase (MNXR4373_i), EC 3.6.1.1
   H(+) + 2 phosphate ⇌ diphosphate(3-) + H2O  (intracellular)
   Genes: MetaCyc_GIXN_1508_MONOMER or MetaCyc_GIXN_1509_MONOMER

415. MNXR24304_i, EC 2.1.3.-
   diphosphate(3-) + AMP + MONOMER0-4166 + phosphate ⇌ carbamoyl phosphate(2-) + EG10487-MONOMER + ATP  (intracellular)
   Genes: MetaCyc_GIXN_3976_MONOMER

416. MNXR63502_i, EC 2.7.7.75
   H(+) + ATP + molybdopterin(3-) ⇌ diphosphate(3-) + adenylyl-molybdopterin  (intracellular)
   Genes: MetaCyc_GIXN_4713_MONOMER

417. adenylyl-molybdopterin:molybdate molybdate transferase (AMP-forming) (MNXR61222_i), EC 2.10.1.1
   H(+) + molybdic acid + adenylyl-molybdopterin ⇌ 3 H(+) + AMP + H2O + MoO2-molybdopterin cofactor  (intracellular)
   Genes: MetaCyc_GIXN_4720_MONOMER

418. MNXR20176_i, EC 6.3.4.15
   a biotinylated [BCCP monomer] + diphosphate(3-) + AMP ⇌ a [biotin-carboxyl-carrier protein monomer] + ATP + biotin  (intracellular)
   Genes: MetaCyc_GIXN_2659_MONOMER

419. MNXR14612_i, EC 2.7.7.48, 2.7.7.6
   diphosphate(3-) + RNA ⇌ RNA + ribonucleoside triphosphate  (intracellular)
   Genes: MetaCyc_GIXN_384_MONOMER or MetaCyc_GIXN_1988_MONOMER or MetaCyc_GIXN_1989_MONOMER

420. MNXR61660_i, EC 3.1.27.1, 3.1.27.5
   RNA + H2O ⇌ a 3' phosphooligonucleotide + nucleoside 3'-phosphate  (intracellular)
   Genes: MetaCyc_GIXN_1562_MONOMER

421. MNXR17217_i, EC 2.7.7.56, 2.7.7.8
   RNA + ribonucleoside diphosphate ⇌ RNA + phosphate  (intracellular)
   Genes: MetaCyc_GIXN_1474_MONOMER

422. ATP:nucleoside-diphosphate phosphotransferase (MNXR8314_i), EC 2.7.4.6
   H(+) + ATP + ribonucleoside diphosphate ⇌ ribonucleoside triphosphate + ADP  (intracellular)
   Genes: MetaCyc_GIXN_5057_MONOMER

423. MNXR63945_i, EC 3.1.7.2
   H(+) + diphosphate(3-) + GTP ⇌ H(+) + guanosine 3'-diphosphate 5'-triphosphate + H2O  (intracellular)
   Genes: MetaCyc_GIXN_2280_MONOMER

424. MNXR9218_i, EC 2.1.1.195
   2 H(+) + S-adenosyl-L-homocysteine + cobalt-precorrin-6A ⇌ S-adenosyl-L-methionine + cobalt-precorrin-5B  (intracellular)

425. MNXR9226_i, EC 3.7.1.12
   H2O + cobalt-precorrin-5A ⇌ H(+) + cobalt-precorrin-5B + acetaldehyde  (intracellular)

426. MNXR1047_i, EC 1.11.1.6
   2 H2O + acetaldehyde ⇌ hydrogen peroxide + ethanol  (intracellular)
   Genes: MetaCyc_GIXN_3963_MONOMER or MetaCyc_GIXN_3207_MONOMER

427. MNXR23435_i, EC 3.1.3.1
   ethanol + phosphate ⇌ ethyl phosphate(2-) + H2O  (intracellular)
   Genes: MetaCyc_GIXN_1450_MONOMER or MetaCyc_GIXN_1451_MONOMER or MetaCyc_GIXN_3254_MONOMER or MetaCyc_GIXN_3316_MONOMER or MetaCyc_GIXN_4957_MONOMER

428. MNXR19333_i, EC 1.13.12.16
   nitroethane + dioxygen ⇌ nitrite + acetaldehyde + MNXM9214_i  (intracellular)
   Genes: MetaCyc_GIXN_2447_MONOMER or MetaCyc_GIXN_4058_MONOMER

429. acetyl-CoA:acetoin O-acetyltransferase (MNXR9077_i), EC 2.3.1.190
   H(+) + NADH(2-) + acetyl-CoA(4-) + acetaldehyde ⇌ CoA + acetoin + NAD(+)  (intracellular)

430. Dihydrolipoamide:NAD+ oxidoreductase (MNXR55548_i), EC 1.8.1.4
   H(+) + NADH(2-) + lipoamide ⇌ (R)-dihydrolipoamide + NAD(+)  (intracellular)
   Genes: MetaCyc_GIXN_2190_MONOMER or MetaCyc_GIXN_4752_MONOMER

431. [eIF5A-precursor]-deoxyhypusine:NAD+ oxidoreductase (MNXR60418_i), EC 2.5.1.46
   H(+) + NADH(2-) + an [eIF5A-precursor]-N-(4-aminobutylidene)-lysine ⇌ an [eIF5A-precursor]-deoxyhypusine + NAD(+)  (intracellular)
   Genes: MetaCyc_GIXN_2874_MONOMER

432. MNXR19533_i, EC 2.5.1.46
   H(+) + an [eIF5A-precursor]-deoxyhypusine + propane-1,3-diamine ⇌ spermidine(3+) + an [eIF5A-precursor]-lysine  (intracellular)
   Genes: MetaCyc_GIXN_2874_MONOMER

433. MNXR62977_i
   an [eIF5A-precursor]-lysine + a [protein]-N-(4-aminobutylidene)-lysine ⇌ a [protein]-L-lysine + an [eIF5A-precursor]-N-(4-aminobutylidene)-lysine  (intracellular)
   Genes: MetaCyc_GIXN_2874_MONOMER

434. MNXR62976_i
   H(+) + propane-1,3-diamine + a [protein]-N-(4-aminobutylidene)-lysine ⇌ N-[(E)-4-ammoniobutylidene]propane-1,3-diaminium + a [protein]-L-lysine  (intracellular)
   Genes: MetaCyc_GIXN_2874_MONOMER

435. spermidine:NAD+ oxidoreductase (MNXR17329_i), EC 2.5.1.46
   H(+) + NADH(2-) + N-[(E)-4-ammoniobutylidene]propane-1,3-diaminium ⇌ spermidine(3+) + NAD(+)  (intracellular)
   Genes: MetaCyc_GIXN_2874_MONOMER

436. MNXR24817_i, EC 1.3.1.44
   H(+) + NADH(2-) + a trans-2-enoyl-CoA ⇌ acyl-CoA + NAD(+)  (intracellular)
   Genes: MetaCyc_GIXN_3530_MONOMER

437. MNXR20070_i, EC 1.3.3.6
   dioxygen + acyl-CoA ⇌ hydrogen peroxide + a trans-2-enoyl-CoA  (intracellular)
   Genes: MetaCyc_GIXN_3460_MONOMER

438. MNXR22911_i, EC 4.2.1.119
   H2O + a trans-2-enoyl-CoA ⇌ a (3R)-3-hydroxyacyl-CoA  (intracellular)
   Genes: MetaCyc_GIXN_617_MONOMER or MetaCyc_GIXN_957_MONOMER or MetaCyc_GIXN_3167_MONOMER

439. MNXR22956_i, EC 4.2.1.17
   a cis-2-enoyl-CoA + H2O ⇌ a (3R)-3-hydroxyacyl-CoA  (intracellular)
   Genes: MetaCyc_GIXN_617_MONOMER or MetaCyc_GIXN_957_MONOMER or MetaCyc_GIXN_3167_MONOMER

440. MNXR61857_i, EC 1.3.8.-
   an oxidized electron-transfer flavoprotein + a 2,3,4-saturated fatty acyl CoA ⇌ a reduced electron-transfer flavoprotein + a trans-2-enoyl-CoA  (intracellular)
   Genes: MetaCyc_GIXN_468_MONOMER or MetaCyc_GIXN_1316_MONOMER or MetaCyc_GIXN_1973_MONOMER or MetaCyc_GIXN_4834_MONOMER

441. MNXR63112_i, EC 1.3.8.7
   an oxidized electron-transfer flavoprotein + decanoyl-CoA ⇌ a reduced electron-transfer flavoprotein + trans-dec-2-enoyl-CoA  (intracellular)
   Genes: MetaCyc_GIXN_468_MONOMER or MetaCyc_GIXN_1316_MONOMER or MetaCyc_GIXN_1973_MONOMER or MetaCyc_GIXN_4834_MONOMER

442. MNXR62459_i, EC 1.3.8.7
   an oxidized electron-transfer flavoprotein + a medium-chain 2,3,4-saturated fatty acyl CoA ⇌ a reduced electron-transfer flavoprotein + a medium-chain trans-2,3-dehydroacyl-CoA  (intracellular)
   Genes: MetaCyc_GIXN_468_MONOMER or MetaCyc_GIXN_1316_MONOMER or MetaCyc_GIXN_1973_MONOMER or MetaCyc_GIXN_4834_MONOMER

443. MNXR20180_i, EC 1.3.8.1
   crotonoyl-CoA(4-) + a reduced electron-transfer flavoprotein ⇌ an oxidized electron-transfer flavoprotein + butanoyl-CoA  (intracellular)

444. MNXR36760_i, EC 1.3.8.5
   an oxidized electron-transfer flavoprotein + 2-methylbutanoyl-CoA ⇌ a reduced electron-transfer flavoprotein + 2-methylbut-2-enoyl-CoA  (intracellular)

445. MNXR64201_i, EC 4.2.1.17
   H2O + 2-methylbut-2-enoyl-CoA ⇌ 2-methyl-3-hydroxybutyryl-CoA  (intracellular)
   Genes: MetaCyc_GIXN_617_MONOMER or MetaCyc_GIXN_957_MONOMER or MetaCyc_GIXN_3167_MONOMER

446. MNXR61443_i, EC 1.1.1.178
   H(+) + NADH(2-) + 2-methylacetoacetyl-CoA(4-) ⇌ 2-methyl-3-hydroxybutyryl-CoA + NAD(+)  (intracellular)

447. MNXR62623_i, EC 1.3.1.44
   H(+) + NADH(2-) + trans-hex-2-enoyl-CoA ⇌ NAD(+) + hexanoyl-CoA  (intracellular)

448. MNXR22914_i, EC 1.1.1.1
   H(+) + NADH(2-) + 3-methylthiopropanal ⇌ 3-methylthiopropanol + NAD(+)  (intracellular)
   Genes: MetaCyc_GIXN_290_MONOMER or MetaCyc_GIXN_2714_MONOMER or MetaCyc_GIXN_2907_MONOMER or MetaCyc_GIXN_3168_MONOMER or MetaCyc_GIXN_3360_MONOMER or MetaCyc_GIXN_3376_MONOMER or MetaCyc_GIXN_4054_MONOMER or MetaCyc_GIXN_4184_MONOMER or MetaCyc_GIXN_4232_MONOMER

449. MNXR62675_i, EC 1.2.1.-
   H(+) + NADH(2-) + propanoyl-CoA ⇌ CoA + NAD(+) + propanal  (intracellular)

450. Secondary_alcohol:NAD+ oxidoreductase (MNXR8926_i), EC 1.1.1.1, 1.1.1.-
   H(+) + NADH(2-) + ketone ⇌ a secondary alcohol + NAD(+)  (intracellular)
   Genes: MetaCyc_GIXN_290_MONOMER or MetaCyc_GIXN_2714_MONOMER or MetaCyc_GIXN_2907_MONOMER or MetaCyc_GIXN_3168_MONOMER or MetaCyc_GIXN_3360_MONOMER or MetaCyc_GIXN_3376_MONOMER or MetaCyc_GIXN_4054_MONOMER or MetaCyc_GIXN_4184_MONOMER or MetaCyc_GIXN_4232_MONOMER

451. (S)-3-methyl-2-oxopentanoate:NAD+ 2-oxidoreductase (CoA-methylbutanoylating) (MNXR32040_i), EC 1.2.1.-, 1.2.1.25
   CoA + (S)-3-methyl-2-oxovalerate + NAD(+) ⇌ NADH(2-) + CO(2) + 2-methylbutanoyl-CoA  (intracellular)
   Genes: MetaCyc_GIXN_2190_MONOMER

452. MNXR22886_i, EC 4.1.1.72
   H(+) + 3-methyl-2-oxobutanoate ⇌ CO(2) + isobutyraldehyde  (intracellular)
   Genes: MetaCyc_GIXN_3902_MONOMER

453. MNXR22890_i, EC 1.1.1.1
   H(+) + NADH(2-) + isobutyraldehyde ⇌ isobutanol + NAD(+)  (intracellular)
   Genes: MetaCyc_GIXN_290_MONOMER or MetaCyc_GIXN_2714_MONOMER or MetaCyc_GIXN_2907_MONOMER or MetaCyc_GIXN_3168_MONOMER or MetaCyc_GIXN_3360_MONOMER or MetaCyc_GIXN_3376_MONOMER or MetaCyc_GIXN_4054_MONOMER or MetaCyc_GIXN_4184_MONOMER or MetaCyc_GIXN_4232_MONOMER

454. MNXR21100_i, EC 1.1.1.1
   H(+) + NADH(2-) + 3-methoxy-4-hydroxyphenylglycolaldehyde ⇌ 3-methoxy-4-hydroxyphenylglycol + NAD(+)  (intracellular)
   Genes: MetaCyc_GIXN_290_MONOMER or MetaCyc_GIXN_2714_MONOMER or MetaCyc_GIXN_2907_MONOMER or MetaCyc_GIXN_3168_MONOMER or MetaCyc_GIXN_3360_MONOMER or MetaCyc_GIXN_3376_MONOMER or MetaCyc_GIXN_4054_MONOMER or MetaCyc_GIXN_4184_MONOMER or MetaCyc_GIXN_4232_MONOMER

455. RXN66-478
   phytol + NAD(+) ⇌ phytenal: C20H38O + NADH(2-) + H(+)  (intracellular)
   Genes: MetaCyc_GIXN_290_MONOMER or MetaCyc_GIXN_2714_MONOMER or MetaCyc_GIXN_2907_MONOMER or MetaCyc_GIXN_3168_MONOMER or MetaCyc_GIXN_3360_MONOMER or MetaCyc_GIXN_3376_MONOMER or MetaCyc_GIXN_4054_MONOMER or MetaCyc_GIXN_4184_MONOMER or MetaCyc_GIXN_4232_MONOMER

456. 3-Methylbutanol:NAD(P) oxidoreductase (MNXR16261_i), EC 1.1.1.1, 1.1.1.265
   H(+) + NADH(2-) + 3-methylbutanal ⇌ isoamylol + NAD(+)  (intracellular)
   Genes: MetaCyc_GIXN_290_MONOMER or MetaCyc_GIXN_2714_MONOMER or MetaCyc_GIXN_2907_MONOMER or MetaCyc_GIXN_3168_MONOMER or MetaCyc_GIXN_3360_MONOMER or MetaCyc_GIXN_3376_MONOMER or MetaCyc_GIXN_4054_MONOMER or MetaCyc_GIXN_4184_MONOMER or MetaCyc_GIXN_4232_MONOMER

457. MNXR22689_i, EC 1.1.1.1
   H(+) + NADH(2-) + 3-indoleglycolaldehyde ⇌ NAD(+) + indole-3-glycol  (intracellular)
   Genes: MetaCyc_GIXN_290_MONOMER or MetaCyc_GIXN_2714_MONOMER or MetaCyc_GIXN_2907_MONOMER or MetaCyc_GIXN_3168_MONOMER or MetaCyc_GIXN_3360_MONOMER or MetaCyc_GIXN_3376_MONOMER or MetaCyc_GIXN_4054_MONOMER or MetaCyc_GIXN_4184_MONOMER or MetaCyc_GIXN_4232_MONOMER

458. RXN66-479
   phytenal: C20H38O + NAD(+) + H2O ⇌ phytenate: C20H37O2 + NADH(2-) + 2 H(+)  (intracellular)

459. MNXR22908_i, EC 1.1.1.1
   H(+) + NADH(2-) + 2-methylbutanal ⇌ 2-methylbutan-1-ol + NAD(+)  (intracellular)
   Genes: MetaCyc_GIXN_290_MONOMER or MetaCyc_GIXN_2714_MONOMER or MetaCyc_GIXN_2907_MONOMER or MetaCyc_GIXN_3168_MONOMER or MetaCyc_GIXN_3360_MONOMER or MetaCyc_GIXN_3376_MONOMER or MetaCyc_GIXN_4054_MONOMER or MetaCyc_GIXN_4184_MONOMER or MetaCyc_GIXN_4232_MONOMER

460. R03758 (MNXR731_i), EC 1.1.1.103
   2 H(+) + L-2-amino-3-oxobutanoate ⇌ ammonioacetone + CO(2)  (intracellular)

461. MNXR63796_i, EC 2.3.1.41
   H(+) + a dodecanoyl-[acp] + malonyl-CoA ⇌ CoA + CO(2) + a 3-oxo-myristoyl-[acp]  (intracellular)
   Genes: MetaCyc_GIXN_1110_MONOMER or MetaCyc_GIXN_1115_MONOMER or MetaCyc_GIXN_1128_MONOMER or MetaCyc_GIXN_1161_MONOMER or MetaCyc_GIXN_266_MONOMER or MetaCyc_GIXN_459_MONOMER or MetaCyc_GIXN_666_MONOMER or MetaCyc_GIXN_1124_MONOMER or MetaCyc_GIXN_3298_MONOMER

462. MNXR64033_i, EC 2.3.1.41
   a cis-delta7-C26:1-[acp] + a malonyl-[acp] ⇌ a cis-delta9-3-oxo-C28:1-[acp] + CO(2) + holo-[acyl-carrier protein]  (intracellular)
   Genes: MetaCyc_GIXN_266_MONOMER or MetaCyc_GIXN_459_MONOMER or MetaCyc_GIXN_666_MONOMER or MetaCyc_GIXN_1124_MONOMER or MetaCyc_GIXN_3298_MONOMER

463. MNXR64084_i, EC 2.3.1.41
   a cis-delta15-C34:1-[acp] + a malonyl-[acp] ⇌ a cis-delta17-3-oxo-C36:1-[acp] + CO(2) + holo-[acyl-carrier protein]  (intracellular)
   Genes: MetaCyc_GIXN_266_MONOMER or MetaCyc_GIXN_459_MONOMER or MetaCyc_GIXN_666_MONOMER or MetaCyc_GIXN_1124_MONOMER or MetaCyc_GIXN_3298_MONOMER

464. MNXR62267_i, EC 1.3.3.6
   dioxygen + a 2,3,4-saturated fatty acyl CoA ⇌ hydrogen peroxide + a trans-2-enoyl-CoA  (intracellular)
   Genes: MetaCyc_GIXN_3460_MONOMER

465. MNXR20332_i, EC 5.3.3.8
   a cis-3-enoyl-CoA ⇌ a trans-2-enoyl-CoA  (intracellular)

466. MNXR37817_i, EC 2.1.1.133
   S-adenosyl-L-homocysteine + cobalt-precorrin-5A ⇌ S-adenosyl-L-methionine + cobalt-precorrin-4  (intracellular)

467. MNXR37816_i, EC 2.1.1.131
   H(+) + S-adenosyl-L-methionine + cobalt-precorrin-3 ⇌ S-adenosyl-L-homocysteine + cobalt-precorrin-4  (intracellular)

468. MNXR37815_i, EC 2.1.1.151
   H(+) + S-adenosyl-L-homocysteine + cobalt-precorrin-3 ⇌ S-adenosyl-L-methionine + cobalt-precorrin-2  (intracellular)

469. MNXR19361_i, EC 2.1.1.77
   H(+) + S-adenosyl-L-homocysteine + a protein L-β-isoaspartate α-methyl ester ⇌ S-adenosyl-L-methionine + a [protein]-L-β-isoaspartate  (intracellular)
   Genes: MetaCyc_GIXN_3512_MONOMER

470. MNXR62389_i, EC 2.1.1.197
   S-adenosyl-L-homocysteine + malonyl-CoA methyl ester ⇌ S-adenosyl-L-methionine + malonyl-CoA  (intracellular)

471. MNXR61995_i, EC 2.3.1.16
   CoA + 3-oxo-fatty acyl-CoA(4-) ⇌ acetyl-CoA(4-) + a 2,3,4-saturated fatty acyl CoA  (intracellular)
   Genes: MetaCyc_GIXN_4833_MONOMER

472. Acetyl-CoA:chloramphenicol O3-acetyltransferase (MNXR7792_i), EC 2.3.1.28
   CoA + chloramphenicol 3-acetate ⇌ acetyl-CoA(4-) + chloramphenicol  (intracellular)
   Genes: MetaCyc_GIXN_884_MONOMER

473. MNXR63950_i, EC 2.3.1.16, 2.3.1.n11
   CoA + 3-oxo-5,6-dehydrosuberyl-CoA ⇌ acetyl-CoA(4-) + 2,3-dehydroadipyl-CoA  (intracellular)
   Genes: MetaCyc_GIXN_4833_MONOMER

474. MNXR63951_i, EC 4.2.1.17
   H2O + 2,3-dehydroadipyl-CoA ⇌ 3-hydroxyadipyl-CoA  (intracellular)
   Genes: MetaCyc_GIXN_617_MONOMER or MetaCyc_GIXN_957_MONOMER or MetaCyc_GIXN_3167_MONOMER

475. MNXR55229_i
   3 H(+) + acetyl-CoA(4-) + 3-hydroxyadipyl-CoA ⇌ CoA + 2-[(1R,6S)-1,6-dihydroxycyclohexa-2,4-dien-1-yl]acetyl-coA + 2 H2O  (intracellular)
   Genes: MetaCyc_GIXN_617_MONOMER or MetaCyc_GIXN_957_MONOMER or MetaCyc_GIXN_3167_MONOMER

476. MNXR63213_i, EC 2.3.1.174
   CoA + 3-oxoadipyl-CoA(5-) ⇌ acetyl-CoA(4-) + succinyl-CoA  (intracellular)
   Genes: MetaCyc_GIXN_4833_MONOMER

477. MNXR61980_i, EC 2.3.1.46
   CoA + O-succinyl-L-homoserinate(1-) ⇌ L-homoserine zwitterion + succinyl-CoA  (intracellular)

478. MNXR5580_i, EC 4.4.1.1
   NH4(+) + 2-oxobutanoate ⇌ L-homoserine zwitterion  (intracellular)
   Genes: MetaCyc_GIXN_731_MONOMER or MetaCyc_GIXN_1526_MONOMER

479. Itaconate:CoA ligase (GDP-forming) (MNXR55661_i), EC 6.2.1.4
   H(+) + CoA + itaconate(2-) + GTP ⇌ itaconyl-CoA(5-) + GDP(2-) + phosphate  (intracellular)
   Genes: MetaCyc_GIXN_2964_MONOMER

480. MNXR61591_i, EC 2.4.1.83
   H(+) + a dolichyl phosphate + GDP-alpha-D-mannose ⇌ GDP(2-) + a dolichyl β-D-mannosyl phosphate  (intracellular)
   Genes: MetaCyc_GIXN_573_MONOMER

481. MNXR63988_i, EC 1.17.4.-
   H2O + dGDP + an oxidized NrdH glutaredoxin-like protein ⇌ GDP(2-) + a reduced NrdH glutaredoxin-like protein  (intracellular)

482. MNXR63987_i, EC 1.17.4.-
   H2O + dADP + an oxidized NrdH glutaredoxin-like protein ⇌ ADP + a reduced NrdH glutaredoxin-like protein  (intracellular)

483. MNXR62119_i, EC 1.17.4.-
   CDP + an oxidized NrdH glutaredoxin-like protein ⇌ H2O + dCDP + a reduced NrdH glutaredoxin-like protein  (intracellular)

484. MNXR63986_i, EC 1.17.4.-
   UDP + a reduced NrdH glutaredoxin-like protein ⇌ H2O + dUDP + an oxidized NrdH glutaredoxin-like protein  (intracellular)

485. MNXR55552_i, EC 2.7.6.5
   H(+) + guanosine 3',5'-bis(diphosphate) + AMP ⇌ ATP + GDP(2-)  (intracellular)
   Genes: MetaCyc_GIXN_2280_MONOMER

486. MNXR444_i, EC 4.2.1.3
   H2O + cis-aconitate(3-) ⇌ D-threo-isocitrate(3-)  (intracellular)
   Genes: MetaCyc_GIXN_1996_MONOMER or MetaCyc_GIXN_1997_MONOMER

487. RXN-14047
   citrate ⇌ D-threo-isocitrate(3-)  (intracellular)
   Genes: MetaCyc_GIXN_1996_MONOMER or MetaCyc_GIXN_1997_MONOMER

488. MNXR37809_i, EC 1.13.11.11, 1.13.11.52
   2 H(+) + dioxygen + L-tryptophan zwitterion ⇌ N-formylkynurenine  (intracellular)

489. MNXR37029_i, EC 3.5.1.9
   H2O + N-formylkynurenine ⇌ 3 H(+) + L-kynurenine zwitterion + formate  (intracellular)
   Genes: MetaCyc_GIXN_9_MONOMER

490. glycinamide ribonucleotide transformylase (MNXR2552_i), EC 2.1.2.-
   H(+) + N(2)-formyl-N(1)-(5-phospho-D-ribosyl)glycinamide(2-) + ADP + phosphate ⇌ ATP + formate + N(1)-(5-phospho-D-ribosyl)glycinamide(1-)  (intracellular)
   Genes: MetaCyc_GIXN_1159_MONOMER or MetaCyc_GIXN_1777_MONOMER

491. MNXR63351_i
   2 H(+) + H2O + dioxygen + 4-Imidazolone-5-propanoate ⇌ NH4(+) + formate + 4-oxoglutaramate  (intracellular)

492. MNXR22864_i
   H2O + formyl-isoglutamine ⇌ formate + L-isoglutamine  (intracellular)

493. Formyl-L-methionyl peptide amidohydrolase (MNXR7342_i), EC 3.5.1.88
   H2O + formyl-L-methionyl peptide ⇌ H(+) + formate + methionyl peptide  (intracellular)
   Genes: MetaCyc_GIXN_2589_MONOMER

494. GTP 7,8-8,9-dihydrolase (MNXR2834_i), EC 3.5.4.16
   H2O + GTP ⇌ H(+) + formate + 7,8-dihydroneopterin 3'-triphosphate(4-)  (intracellular)
   Genes: MetaCyc_GIXN_2327_MONOMER

495. MNXR24226_i
   H(+) + NH4(+) ⇌ NH4(+)  (intracellular)

496. MNXR37072_i, EC 4.4.1.-
   H2O + cystine zwitterion ⇌ NH4(+) + pyruvate + 3-disulfanyl-L-alanine zwitterion  (intracellular)
   Genes: MetaCyc_GIXN_731_MONOMER or MetaCyc_GIXN_1526_MONOMER

497. RXN-14033
   alpha-aminobutyric acid + H2O ⇌ 2-oxobutanoate + NH4(+) + 2 H(+)  (intracellular)
   Genes: MetaCyc_GIXN_731_MONOMER or MetaCyc_GIXN_1526_MONOMER

498. MNXR37222_i, EC 2.5.1.61
   4 H(+) + H2O + 4 porphobilinogen(1-) ⇌ 4 H(+) + 4 NH4(+) + hydroxymethylbilane  (intracellular)
   Genes: MetaCyc_GIXN_965_MONOMER

499. MNXR32575_i, EC 4.2.1.75
   H2O + uroporphyrinogen III(8-) ⇌ hydroxymethylbilane  (intracellular)
   Genes: MetaCyc_GIXN_575_MONOMER or MetaCyc_GIXN_966_MONOMER

500. MNXR22557_i
   pyruvate + hydroxylamine ⇌ H2O + pyruvate oxime  (intracellular)

501. MNXR22215_i
   2 Fe(2+) + 2 dioxygen ⇌ 2 Fe(3+) + 2 superoxide  (intracellular)

502. MNXR62621_i
   H(+) + Fe(2+) + hydrogen peroxide ⇌ Fe(3+) + H2O + hydroxyl  (intracellular)

503. MNXR62372_i
   H(+) + 8-oxo-dGTP ⇌ dGTP(3-) + hydroxyl  (intracellular)

504. MNXR62371_i
   H(+) + 8-oxo-GTP ⇌ GTP + hydroxyl  (intracellular)

505. superoxide:superoxide oxidoreductase (MNXR4893_i), EC 1.15.1.1
   2 H(+) + 2 superoxide ⇌ hydrogen peroxide + dioxygen  (intracellular)
   Genes: MetaCyc_GIXN_1152_MONOMER or MetaCyc_GIXN_2652_MONOMER

506. R09996 (MNXR21517_i)
   dioxygen + dinitrogen ⇌ 2 nitric oxide  (intracellular)

507. MNXR20997_i, EC 1.3.3.6
   dioxygen + OPC8-CoA ⇌ hydrogen peroxide + OPC8-trans-2-enoyl-CoA  (intracellular)
   Genes: MetaCyc_GIXN_3460_MONOMER

508. MNXR20998_i, EC 1.3.3.6
   dioxygen + OPC6-CoA ⇌ hydrogen peroxide + OPC6-trans-2-enoyl-CoA  (intracellular)
   Genes: MetaCyc_GIXN_3460_MONOMER

509. MNXR20999_i, EC 1.3.3.6
   dioxygen + OPC4-CoA ⇌ hydrogen peroxide + OPC4-trans-2-enoyl-CoA  (intracellular)
   Genes: MetaCyc_GIXN_3460_MONOMER

510. MNXR22297_i, EC 1.3.3.6
   hydrogen peroxide + trans-oct-2-enoyl-CoA ⇌ octanoyl-CoA(4-) + dioxygen  (intracellular)

511. MNXR22199_i, EC 1.3.3.6
   a cis-5-enoyl-CoA + dioxygen ⇌ a trans2,cis-5-dienoyl-CoA + hydrogen peroxide  (intracellular)
   Genes: MetaCyc_GIXN_3460_MONOMER

512. RXN-13907
   L-phenylalanine + 10-formyltetrahydrofolate(2-) + dioxygen ⇌ L-tyrosine zwitterion + 10-formyltetrahydrofolate-4a-carbinolamine: C20H21N7O8  (intracellular)
   Genes: MetaCyc_GIXN_1943_MONOMER

513. R07465 (MNXR17319_i)
   2-iminoacetate + C15815 + L-tyrosine zwitterion ⇌ 4-methyl-5-(2-phosphonatooxyethyl)thiazole(2-)  (intracellular)
   Genes: FJOH_RS08285

514. R07464 (MNXR17318_i)
   4-methyl-5-(2-phosphonatooxyethyl)thiazole(2-) ⇌ C15815 + 1-deoxy-D-xylulose 5-phosphate(2-) + L-tyrosine zwitterion  (intracellular)
   Genes: FJOH_RS08285 or thiH

515. L-phenylalanine,tetrahydrobiopterin:oxygen oxidoreductase(4-hydroxylating) (MNXR4244_i), EC 1.14.16.1
   5,6,7,8-tetrahydrobiopterin + dioxygen + L-phenylalanine ⇌ 4a-hydroxytetrahydrobiopterin + L-tyrosine zwitterion  (intracellular)
   Genes: MetaCyc_GIXN_1943_MONOMER

516. MNXR37110_i, EC 6.3.2.17
   ATP + an N10-formyl-tetrahydrofolate + L-glutamate ⇌ ADP + an N10-formyl-tetrahydrofolate + phosphate  (intracellular)
   Genes: MetaCyc_GIXN_474_MONOMER

517. MNXR22733_i, EC 3.5.4.9
   5,10-methenyl-tetrahydropteroyl-[γ-Glu](n) + H2O ⇌ an N10-formyl-tetrahydrofolate  (intracellular)
   Genes: MetaCyc_GIXN_254_MONOMER

518. MNXR37935_i, EC 6.3.2.17
   a 5,10-methylene-tetrahydrofolate + ATP + L-glutamate ⇌ a 5,10-methylene-tetrahydrofolate + ADP + phosphate  (intracellular)
   Genes: MetaCyc_GIXN_474_MONOMER

519. MNXR37108_i, EC 6.3.2.17
   a tetrahydrofolate-glutamate + ATP + L-glutamate ⇌ a tetrahydrofolate-glutamate + ADP + phosphate  (intracellular)
   Genes: MetaCyc_GIXN_474_MONOMER

520. MNXR61747_i, EC 3.4.11.5
   L-proline + a peptide ⇌ a L-prolyl peptide + H2O  (intracellular)
   Genes: MetaCyc_GIXN_2034_MONOMER

521. MNXR22237_i, EC 3.1.1.1
   H2O + an all-trans-retinyl ester ⇌ oleate + all-trans-retinol  (intracellular)
   Genes: MetaCyc_GIXN_2504_MONOMER or MetaCyc_GIXN_4246_MONOMER

522. MNXR57101_i, EC 2.7.6.2
   H(+) + AMP + Thiamine diphosphate ⇌ ATP + thiamine(1+)  (intracellular)
   Genes: MetaCyc_GIXN_2232_MONOMER

523. MNXR5047_i, EC 3.1.3.2
   H2O + thiamine(1+) monophosphate(2-) ⇌ thiamine(1+) + phosphate  (intracellular)
   Genes: MetaCyc_GIXN_1459_MONOMER or MetaCyc_GIXN_1664_MONOMER

524. Glycerophosphodiester glycerophosphohydrolase (MNXR59196_i), EC 3.1.4.46
   H2O + glycerol 1-phosphodiester ⇌ H(+) + sn-glycerol 3-phosphate(2-) + a primary alcohol  (intracellular)
   Genes: MetaCyc_GIXN_1426_MONOMER

525. MNXR61891_i, EC 3.2.1.31
   acceptor beta-D-glucuronoside + H2O ⇌ a primary alcohol + D-glucuronate  (intracellular)
   Genes: MetaCyc_GIXN_2132_MONOMER

526. alpha-L-fucoside fucohydrolase (MNXR56524_i), EC 3.2.1.51
   H2O + alpha-L-fucoside ⇌ L-fucose + a primary alcohol  (intracellular)
   Genes: MetaCyc_GIXN_2078_MONOMER or MetaCyc_GIXN_2090_MONOMER

527. MNXR61688_i, EC 3.2.1.139
   H2O + alpha-D-glucosiduronic acid ⇌ H(+) + a primary alcohol + D-glucuronate  (intracellular)
   Genes: MetaCyc_GIXN_2043_MONOMER

528. MNXR61965_i, EC 5.3.1.12
   keto-D-fructuronate ⇌ D-glucuronate  (intracellular)
   Genes: MetaCyc_GIXN_4332_MONOMER

529. MNXR63856_i
   sn-glycerol 1-phosphate(2-) + a diacylglycerol prolipoprotein ⇌ a prolipoprotein + sn-glycerol 3-phosphate(2-)  (intracellular)
   Genes: MetaCyc_GIXN_2323_MONOMER

530. MNXR22800_i
   2 a biotinylated [BCCP monomer] ⇌ a biotinylated [BCCP dimer]  (intracellular)

531. MNXR61742_i, EC 3.4.11.15, 3.4.11.20, 3.4.11.21, 3.4.11.3, 3.4.11.6, 3.4.18.1, 3.4.21.-, 3.4.21.1, 3.4.21.10, 3.4.21.100, 3.4.21.102, 3.4.21.103, 3.4.21.106, 3.4.21.107, 3.4.21.108, 3.4.21.109, 3.4.21.112, 3.4.21.117, 3.4.21.118, 3.4.21.12, 3.4.21.19, 3.4.21.2, 3.4.21.20, 3.4.21.25, 3.4.21.26, 3.4.21.3, 3.4.21.34, 3.4.21.35, 3.4.21.36, 3.4.21.37, 3.4.21.39, 3.4.21.4, 3.4.21.48, 3.4.21.49, 3.4.21.50, 3.4.21.53, 3.4.21.57, 3.4.21.59, 3.4.21.61, 3.4.21.62, 3.4.21.63, 3.4.21.64, 3.4.21.65, 3.4.21.66, 3.4.21.67, 3.4.21.70, 3.4.21.71, 3.4.21.76, 3.4.21.78, 3.4.21.79, 3.4.21.80, 3.4.21.81, 3.4.21.82, 3.4.21.90, 3.4.21.91, 3.4.21.92, 3.4.21.93, 3.4.21.94, 3.4.21.96, 3.4.21.97, 3.4.21.99, 3.4.22.1, 3.4.22.10, 3.4.22.15, 3.4.22.16, 3.4.22.2, 3.4.22.25, 3.4.22.27, 3.4.22.3, 3.4.22.30, 3.4.22.31, 3.4.22.32, 3.4.22.33, 3.4.22.34, 3.4.22.35, 3.4.22.37, 3.4.22.38, 3.4.22.39, 3.4.22.41, 3.4.22.42, 3.4.22.43, 3.4.22.44, 3.4.22.46, 3.4.22.47, 3.4.22.48, 3.4.22.50, 3.4.22.51, 3.4.22.52, 3.4.22.6, 3.4.22.67, 3.4.22.7, 3.4.22.8, 3.4.23.1, 3.4.23.12, 3.4.23.16, 3.4.23.18, 3.4.23.19, 3.4.23.2, 3.4.23.20, 3.4.23.21, 3.4.23.22, 3.4.23.23, 3.4.23.24, 3.4.23.25, 3.4.23.26, 3.4.23.28, 3.4.23.29, 3.4.23.3, 3.4.23.30, 3.4.23.31, 3.4.23.32, 3.4.23.34, 3.4.23.40, 3.4.23.41, 3.4.23.42, 3.4.23.44, 3.4.23.47, 3.4.23.49, 3.4.23.5, 3.4.24.1, 3.4.24.11, 3.4.24.12, 3.4.24.15, 3.4.24.17, 3.4.24.18, 3.4.24.20, 3.4.24.21, 3.4.24.22, 3.4.24.23, 3.4.24.24, 3.4.24.25, 3.4.24.26, 3.4.24.27, 3.4.24.28, 3.4.24.29, 3.4.24.30, 3.4.24.31, 3.4.24.33, 3.4.24.34, 3.4.24.35, 3.4.24.36, 3.4.24.37, 3.4.24.38, 3.4.24.39, 3.4.24.40, 3.4.24.41, 3.4.24.42, 3.4.24.43, 3.4.24.44, 3.4.24.45, 3.4.24.46, 3.4.24.47, 3.4.24.48, 3.4.24.49, 3.4.24.50, 3.4.24.51, 3.4.24.52, 3.4.24.53, 3.4.24.54, 3.4.24.6, 3.4.24.60, 3.4.24.61, 3.4.24.62, 3.4.24.63, 3.4.24.65, 3.4.24.66, 3.4.24.67, 3.4.24.69, 3.4.24.72, 3.4.24.73, 3.4.24.74, 3.4.24.78, 3.4.24.81, 3.4.24.83, 3.4.24.85, 3.4.25.1, 5.3.4.1
   protein polypeptide chain ⇌ a peptide  (intracellular)
   Genes: MetaCyc_GIXN_1735_MONOMER or MetaCyc_GIXN_2818_MONOMER or MetaCyc_GIXN_1339_MONOMER or MetaCyc_GIXN_5113_MONOMER or MetaCyc_GIXN_548_MONOMER or MetaCyc_GIXN_993_MONOMER or MetaCyc_GIXN_1460_MONOMER or MetaCyc_GIXN_2618_MONOMER

532. MNXR61752_i, EC 3.4.14.1
   dipeptide ⇌ a peptide  (intracellular)
   Genes: MetaCyc_GIXN_5125_MONOMER

533. MNXR61809_i, EC 3.4.24.57
   H2O + a O-sialoglycoprotein ⇌ a peptide  (intracellular)
   Genes: MetaCyc_GIXN_4666_MONOMER

534. MNXR61786_i, EC 3.4.21.89
   H2O + a peptide with a leader sequence ⇌ a leader sequence + a peptide  (intracellular)
   Genes: MetaCyc_GIXN_217_MONOMER

535. MNXR61756_i, EC 3.4.14.2, 3.4.14.4, 3.4.15.1, 3.4.15.4, 3.4.15.5
   H2O + oligopeptide ⇌ a peptide + dipeptide  (intracellular)
   Genes: MetaCyc_GIXN_1639_MONOMER

536. MNXR49443_i
   dipeptide ⇌ a small peptide  (intracellular)
   Genes: MetaCyc_GIXN_5125_MONOMER

537. MNXR61746_i, EC 3.4.11.4
   H2O + tripeptide ⇌ an L-amino acid + dipeptide  (intracellular)
   Genes: MetaCyc_GIXN_2262_MONOMER

538. MNXR61958_i, EC 2.3.2.2
   5-L-glutamyl amino acid + a peptide ⇌ a (5-L-glutamyl)-L-peptide + an L-amino acid  (intracellular)
   Genes: MetaCyc_GIXN_4577_MONOMER

539. L-Ornithine:2-oxo-acid aminotransferase (MNXR14790_i), EC 2.6.1.13
   L-ornithinium(1+) + a 2-oxocarboxylate ⇌ L-glutamic 5-semialdehyde zwitterion + an L-amino acid  (intracellular)
   Genes: MetaCyc_GIXN_4733_MONOMER

540. MNXR61783_i, EC 3.4.21.83, 3.4.24.16, 3.4.24.70
   oligopeptide ⇌ a peptide  (intracellular)
   Genes: MetaCyc_GIXN_2613_MONOMER or MetaCyc_GIXN_442_MONOMER

541. MNXR61813_i, EC 3.4.24.71
   big endothelin ⇌ endothelin 1 + a peptide  (intracellular)
   Genes: MetaCyc_GIXN_980_MONOMER

542. MNXR14429_i, EC 3.1.3.2, 3.6.1.29, 3.6.1.5
   H(+) + 2 H(+) + UMP(2-) + 2 phosphate ⇌ UTP (3-) + 2 H2O  (intracellular)

543. citrate hydroxymutase (MNXR30608_i), EC 4.2.1.3
   isocitrate(3-) ⇌ citrate  (intracellular)
   Genes: FJOH_RS10150 or FJOH_RS10155

544. 3-isopropylmalate dehydratase (MNXR6217_i), EC 4.2.1.33
   (2S)-2-isopropylmalate(2-) ⇌ (2R,3S)-3-isopropylmalate(2-)  (intracellular)
   Genes: leuC or leuD or MetaCyc_GIXN_1332_MONOMER or MetaCyc_GIXN_1333_MONOMER

545. MNXR20567_i, EC 2.7.1.59
   H(+) + N-acetyl-D-glucosamine 6-phosphate + ADP ⇌ N-acetyl-beta-D-glucosamine + ATP  (intracellular)

546. MNXR63890_i, EC 3.2.1.52
   N-acetyl-beta-D-glucosamine + 1,6-anhydro-N-acetyl-beta-muramate ⇌ N-acetyl-β-D-glucosamine(anhydrous)-N-acetylmuramate + H2O  (intracellular)
   Genes: MetaCyc_GIXN_695_MONOMER or MetaCyc_GIXN_2089_MONOMER or MetaCyc_GIXN_4628_MONOMER or MetaCyc_GIXN_4887_MONOMER